Cardiolipin Biosynthesis CL(18:1(11Z)/16:0/18:1(9Z)/22:6(4Z,7Z,10Z,13Z,16Z,19Z)) (SMP0069893, PW070907)

Organism: Mus musculus
Category: Metabolite Pathway / Metabolic
Propagated by homology from SMP0028435

Description:
Cardiolipin (CL) is an important component of the inner mitochondrial membrane where it constitutes about 20% of the total lipid composition. It is essential for the optimal function of numerous enzymes that are involved in mitochondrial energy metabolism (Wikipedia). Cardiolipin biosynthesis occurs mainly in the mitochondria, but there also exists an alternative synthesis route for CDP-diacylglycerol that takes place in the endoplasmic reticulum. This second route may supplement this pathway. All membrane-localized enzymes are coloured dark green in the image. First, dihydroxyacetone phosphate (or glycerone phosphate) from glycolysis is used by the cytosolic enzyme glycerol-3-phosphate dehydrogenase [NAD(+)] to synthesize sn-glycerol 3-phosphate. Second, the mitochondrial outer membrane enzyme glycerol-3-phosphate acyltransferase esterifies an acyl-group to the sn-1 position of sn-glycerol 3-phosphate to form 1-acyl-sn-glycerol 3-phosphate (lysophosphatidic acid or LPA). Third, the enzyme 1-acyl-sn-glycerol-3-phosphate acyltransferase converts LPA into phosphatidic acid (PA or 1,2-diacyl-sn-glycerol 3-phosphate) by esterifying an acyl-group to the sn-2 position of the glycerol backbone. PA is then transferred to the inner mitochondrial membrane to continue cardiolipin synthesis. Fourth, magnesium-dependent phosphatidate cytidylyltransferase catalyzes the conversion of PA into CDP-diacylglycerol. Fifth, CDP-diacylglycerol--glycerol-3-phosphate 3-phosphatidyltransferase synthesizes phosphatidylglycerophosphate (PGP). Sixth, phosphatidylglycerophosphatase and protein-tyrosine phosphatase dephosphorylates PGP to form phosphatidylglycerol (PG). Last, cardiolipin synthase catalyzes the synthesis of cardiolipin by transferring a phosphatidyl group from a second CDP-diacylglycerol to PG. It requires a divalent metal cation cofactor.

Steps:
1. NADH + Dihydroxyacetone phosphate + Hydrogen Ion => NAD + Glycerol 3-phosphate; catalyst: Glycerol-3-phosphate dehydrogenase [NAD(+)], cytoplasmic (Gpd1)
2. Glycerol 3-phosphate + cis-Vaccenoyl-CoA => Coenzyme A + LPA(18:1(11Z)/0:0); catalyst: Glycerol-3-phosphate acyltransferase 1, mitochondrial (Gpam)
3. Palmityl-CoA + LPA(18:1(11Z)/0:0) => Coenzyme A + PA(18:1(11Z)/16:0); catalyst: 1-acyl-sn-glycerol-3-phosphate acyltransferase epsilon (Agpat5)
4. Transport: PA(18:1(11Z)/16:0) [Mitochondrial Outer Membrane] => PA(18:1(11Z)/16:0) [Mitochondrial Inner Membrane]
5. Cytidine triphosphate + PA(18:1(11Z)/16:0) => CDP-DG(18:1(11Z)/16:0) + Pyrophosphate; catalyst: Phosphatidate cytidylyltransferase 2 (Cds2); EC 2.7.7.41
6. CDP-DG(18:1(11Z)/16:0) + Glycerol 3-phosphate => Cytidine monophosphate + PGP(18:1(11Z)/16:0); catalyst: CDP-diacylglycerol--glycerol-3-phosphate 3-phosphatidyltransferase, mitochondrial (Pgs1); EC 2.7.8.5
7. Water + PGP(18:1(11Z)/16:0) => PG(18:1(11Z)/16:0) + Phosphate; catalyst: Phosphatidylglycerophosphatase and protein-tyrosine phosphatase 1 (Ptpmt1)
8. PG(18:1(11Z)/16:0) + CDP-DG(18:1(9Z)/22:6(4Z,7Z,10Z,13Z,16Z,19Z)) => Cytidine monophosphate + CL(18:1(11Z)/16:0/18:1(9Z)/22:6(4Z,7Z,10Z,13Z,16Z,19Z)); catalyst: Cardiolipin synthase (CMP-forming) (Crls1)

Linked pathways:
Glycolysis via Dihydroxyacetone phosphate

Proteins:
Glycerol-3-phosphate acyltransferase 1, mitochondrial (Gpam, Q61586); Phosphatidylglycerophosphatase and protein-tyrosine phosphatase 1 (Ptpmt1, Q66GT5); CDP-diacylglycerol--glycerol-3-phosphate 3-phosphatidyltransferase, mitochondrial (Pgs1, Q8BHF7); Phosphatidate cytidylyltransferase 2 (Cds2, Q99L43); 1-acyl-sn-glycerol-3-phosphate acyltransferase epsilon (Agpat5, Q9D1E8); Cardiolipin synthase (CMP-forming) (Crls1, Q80ZM8); Glycerol-3-phosphate dehydrogenase [NAD(+)], cytoplasmic (Gpd1, P13707)

Metabolites:
CDP-DG(18:1(11Z)/16:0); CDP-DG(18:1(9Z)/22:6(4Z,7Z,10Z,13Z,16Z,19Z)); CL(18:1(11Z)/16:0/18:1(9Z)/22:6(4Z,7Z,10Z,13Z,16Z,19Z)); Coenzyme A; Cytidine monophosphate; Cytidine triphosphate; Dihydroxyacetone phosphate; Glycerol 3-phosphate; Hydrogen Ion; LPA(18:1(11Z)/0:0); NAD; NADH; PA(18:1(11Z)/16:0); PG(18:1(11Z)/16:0); PGP(18:1(11Z)/16:0); Palmityl-CoA; Phosphate; Pyrophosphate; Water; cis-Vaccenoyl-CoA

References:
PMID 22409430